Gut microbiome atlas model msp_1034: Porphyrin and chlorophyll metabolism
Organism: Anaeroglobus geminatus (metagenomic species pangenome msp_1034)
41 reactions.
The model file names no subsystems; reactions are grouped by the subsystem or pathway that their identifiers have in BiGG, VMH, KEGG or MetaCyc, so a group may be only a fragment of its pathway.

1. 5-Aminolevulinate hydro-lyase(adding 5-aminolevulinate and, EC 4.2.1.24
   2 5-Aminolevulinate → 2 H2O + H+ + Porphobilinogen  (cytosol)

2. Porphobilinogen ammonia-lyase (polymerizing), EC 2.5.1.61, 4.3.1.8
   H2O + 4 Porphobilinogen → 4 NH3 + Hydroxymethylbilane  (cytosol)

3. Hydroxymethylbilane hydro-lyase(cyclizing), EC 4.2.1.75
   Hydroxymethylbilane ⇌ H2O + UroporphyrinogenIII  (cytosol)

4. S-Adenosyl-L-methionine:uroporphyrin-III C-methyltransferase, EC 2.1.1.107
   2 S-Adenosyl-L-methionine + UroporphyrinogenIII ⇌ 2 S-Adenosyl-homocysteine + 2 H+ + Precorrin 2  (cytosol)

5. S-Adenosyl-L-methionine:precorrin-4 C20-methyltransferase, EC 2.1.1.130
   S-Adenosyl-L-methionine + H+ + Precorrin 2 ⇌ S-Adenosyl-homocysteine + Precorrin 3A  (cytosol)

6. S-Adenosyl-L-methionine:1-precorrin-6Y C5,15-methyltransferase, EC 2.1.1.132
   2 S-Adenosyl-L-methionine + Precorrin 6B ⇌ CO2 + 2 S-Adenosyl-homocysteine + 2 H+ + Precorrin 8  (cytosol)

7. S-Adenosyl-L-methionine:precorrin-3B C17-methyltransferase, EC 2.1.1.131
   S-Adenosyl-L-methionine + Precorrin 3B ⇌ S-Adenosyl-homocysteine + 2 H+ + Precorrin 4  (cytosol)

8. S-adenosyl-L-methionine:precorrin-4 C11 methyltransferase, EC 2.1.1.133
   S-Adenosyl-L-methionine + Precorrin 4 ⇌ S-Adenosyl-homocysteine + H+ + Precorrin 5  (cytosol)

9. precorrin-3B C17-methyltransferase, EC 2.1.1.131
   S-Adenosyl-L-methionine + Cobalt-precorrin 3 ⇌ S-Adenosyl-homocysteine + H+ + Cobalt-precorrin 4  (cytosol)

10. cobalt-precorrin-4 methyltransferase, EC 2.1.1.133
   S-Adenosyl-L-methionine + Cobalt-precorrin 4 ⇌ S-Adenosyl-homocysteine + Cobalt-precorrin 5  (cytosol)

11. rxn07587, EC 2.1.1.195
   S-Adenosyl-homocysteine + H+ + Cobalt-precorrin 6 → S-Adenosyl-L-methionine + Cobalt-precorrin 5B  (cytosol)

12. coproporphyrinogen-III:S-adenosyl-L-methionine, EC 1.3.99.22
   2 S-Adenosyl-L-methionine + CoproporphyrinogenIII ⇌ 2 CO2 + 2 L-Methionine + ProtoporphyrinogenIX + 2 5'-Deoxyadenosine  (cytosol)

13. S-adenosyl-L-methionine:cobalt-factor-II C20-methyltransferase, EC 2.1.1.151
   S-Adenosyl-L-methionine + Cobalt-precorrin 2 ⇌ S-Adenosyl-homocysteine + Cobalt-factor III  (cytosol)

14. rxn07586, EC 3.7.1.12
   H+ + Acetaldehyde + Cobalt-precorrin 5B → H2O + Cobalt-precorrin 5  (cytosol)

15. Precorrin 8X 11,12-methylmutase, EC 5.4.1.2
   H+ + Precorrin 8 ⇌ Hydrogenobyrinate  (cytosol)

16. rxn06887, EC 6.3.5.9
   2 H2O + 2 ATP + 2 L-Glutamine + Hydrogenobyrinate ⇌ 2 ADP + 2 Phosphate + 2 L-Glutamate + 2 H+ + Hydrogenobyrinate diamide  (cytosol)

17. adenosylcobyric acid synthase (glutamine-hydrolysing), EC 6.3.5.10
   4 H2O + 4 ATP + 4 L-Glutamine + Adenosyl cobyrinate diamide ⇌ 4 ADP + 4 Phosphate + 4 L-Glutamate + 4 H+ + Adenosylcobyric acid  (cytosol)

18. L-Glutamate:tRNA(Glu) ligase (AMP-forming), EC 6.1.1.17, 6.1.1.24
   ATP + L-Glutamate + H+ + tRNA-Glu → PPi + AMP + L-Glutamyl-tRNA-Glu  (cytosol)

19. L-glutamate-semialdehyde: NADP+, EC 1.2.1.70
   NADPH + H+ + L-Glutamyl-tRNA-Glu ⇌ NADP + L-Glutamate1-semialdehyde + tRNA-Glu  (cytosol)

20. (S)-4-Amino-5-oxopentanoate 4,5-aminomutase, EC 5.4.3.8
   5-Aminolevulinate ⇌ L-Glutamate1-semialdehyde  (cytosol)

21. rxn06979, EC 6.3.1.-
   2 H2O + 2 ATP + 2 L-Glutamine + Cobyrinate ⇌ 2 ADP + 2 Phosphate + 2 L-Glutamate + 2 H+ + Cob(II)yrinate diamide  (cytosol)

22. adenosylcobyric acid:(R)-1-aminopropan-2-yl phosphate ligase, EC 6.3.1.10
   ATP + (R)-1-Aminopropan-2-yl phosphate + Adenosylcobyric acid ⇌ ADP + Phosphate + 2 H+ + Adenosyl cobinamide phosphate  (cytosol)

23. Adenosyl cobinamide kinase, EC 2.7.1.156
   ADP + H+ + Adenosyl cobinamide phosphate → ATP + Adenosyl cobinamide  (cytosol)

24. ATP:cobinamide Cobeta-adenosyltransferase, EC 2.5.1.17
   Triphosphate + Adenosyl cobinamide → ATP + Cobinamide  (cytosol)

25. adenosylcobyric acid:(R)-1-aminopropan-2-ol ligase (ADP-forming), EC 6.3.1.10
   ADP + Phosphate + H+ + Adenosyl cobinamide → ATP + 1-Aminopropan-2-ol + Adenosylcobyric acid  (cytosol)

26. Adenosyl cobinamide phosphate guanyltransferase, EC 2.7.7.62
   GTP + H+ + Adenosyl cobinamide phosphate ⇌ PPi + Adenosylcobinamide-GDP  (cytosol)

27. Adenosylcobalamin 5'-phosphate synthase, EC 2.7.8.26
   alpha-Ribazole + Adenosylcobinamide-GDP ⇌ GMP + Calomide  (cytosol)

28. cob(I)alamin adenosyltransferase, EC 2.5.1.17
   ATP + Cbl ⇌ Calomide + Triphosphate  (cytosol)

29. ATP:cob(I)yrinic acid-a,c-diamide Cobeta-adenosyltransferase, EC 2.5.1.17
   Triphosphate + Adenosyl cobyrinate diamide → ATP + Cob(I)yrinate diamide  (cytosol)

30. rxn04413, EC 2.7.1.156
   GDP + H+ + Adenosyl cobinamide phosphate → GTP + Adenosyl cobinamide  (cytosol)

31. Uroporphyrinogen-III carboxy-lyase, EC 4.1.1.37
   4 H+ + UroporphyrinogenIII ⇌ 4 CO2 + CoproporphyrinogenIII  (cytosol)

32. S-Adenosyl-L-methionine:uroporphyrin-III C-methyltransferase, EC 4.99.1.4
   2 H+ + Siroheme → Sirohydrochlorin + Fe2+  (cytosol)

33. S-Adenosyl-L-methionine:uroporphyrin-III C-methyltransferase, EC 1.3.1.76, 2.1.1.107
   NADH + H+ + Sirohydrochlorin → NAD + Precorrin 2  (cytosol)

34. Nicotinate-nucleotide:dimethylbenzimidazole, EC 2.4.2.21
   Nicotinate ribonucleotide + Dimethylbenzimidazole ⇌ H+ + Niacin + alpha-Ribazole 5'-phosphate  (cytosol)

35. alpha-ribazole 5-phosphate phosphatase, EC 3.1.3.73
   H2O + alpha-Ribazole 5'-phosphate → Phosphate + H+ + alpha-Ribazole  (cytosol)

36. Uroporphyrinogen I carboxy-lyase, EC 4.1.1.37
   4 H+ + UroporphyrinogenI ⇌ 4 CO2 + CoproporphyrinogenI  (cytosol)

37. precorrin-6Y:NADP+ oxidoreductase, EC 1.3.1.54
   NADP + Precorrin 6B ⇌ NADPH + H+ + Precorrin 6A  (cytosol)

38. sirohydrochlorin cobalt-lyase, EC 4.99.1.3
   Cobalt-precorrin 2 → 2 H+ + Co2+ + Sirohydrochlorin  (cytosol)

39. precorrin-6A reductase, EC 1.3.1.54
   NADPH + H+ + Cobalt-precorrin 6 ⇌ NADP + Cobalt-precorrin 6B  (cytosol)

40. precorrin-8X methylmutase, EC 5.4.1.2
   Cobalt-precorrin 8 ⇌ Cobyrinate  (cytosol)

41. L-threonine-O-3-phosphate carboxy-lyase, EC 4.1.1.81
   H+ + L-Threonine phosphate → CO2 + (R)-1-Aminopropan-2-yl phosphate  (cytosol)